Path2Models BMID000000141946: Reactions with no subsystem (part 4 of 4)
Organism: Spirochaeta caldaria (strain ATCC 51460 / DSM 7334 / H1)
624 reactions and 381 genes.

466. MNXR61734_i, EC 3.2.1.1, 3.2.1.98
   H2O + alpha-D-glucose ⇌ alpha-maltohexaose + alpha-D-glucose  (intracellular)
   Genes: MetaCyc_GHIK_87_MONOMER or MetaCyc_GHIK_797_MONOMER or MetaCyc_GHIK_2673_MONOMER

467. MNXR39737_i, EC 2.4.1.1
   alpha-maltotriose + alpha-D-glucose 1-phosphate(2-) ⇌ alpha-maltotetraose + phosphate  (intracellular)
   Genes: MetaCyc_GHIK_2869_MONOMER or MetaCyc_GHIK_339_MONOMER

468. MNXR37560_i, EC 2.4.1.1
   a linear malto-oligosaccharide + phosphate ⇌ a linear malto-oligosaccharide + alpha-D-glucose 1-phosphate(2-)  (intracellular)
   Genes: MetaCyc_GHIK_2869_MONOMER or MetaCyc_GHIK_339_MONOMER

469. MNXR37545_i, EC 3.2.1.68
   an exposed unphosphorylated, (α-1,6)-branched malto-oligosaccharide tail on amylopectin + H2O ⇌ a linear malto-oligosaccharide + amylopectin  (intracellular)
   Genes: MetaCyc_GHIK_2900_MONOMER

470. MNXR37050_i, EC 2.4.1.20
   beta-D-glucose + alpha-D-glucose 1-phosphate(2-) ⇌ beta-cellobiose + phosphate  (intracellular)
   Genes: MetaCyc_GHIK_364_MONOMER

471. MNXR36908_i, EC 3.2.1.176, 3.2.1.91
   H2O + cellodextrin ⇌ beta-cellobiose  (intracellular)
   Genes: MetaCyc_GHIK_2767_MONOMER

472. MNXR62577_i, EC 3.2.1.-, 3.2.1.91
   H2O + maltotetraose ⇌ 2 beta-cellobiose  (intracellular)
   Genes: MetaCyc_GHIK_2767_MONOMER

473. cellobiose glucohydrolase (MNXR10073_i), EC 3.2.1.108, 3.2.1.21, 3.2.1.74
   2 beta-D-glucose ⇌ beta-cellobiose + H2O  (intracellular)
   Genes: MetaCyc_GHIK_623_MONOMER or MetaCyc_GHIK_1004_MONOMER

474. MNXR37051_i, EC 2.4.1.49
   cellodextrin + phosphate ⇌ a 1,4-β-D-glucan + alpha-D-glucose 1-phosphate(2-)  (intracellular)
   Genes: MetaCyc_GHIK_1997_MONOMER

475. MNXR59098_i, EC 3.2.1.135, 3.2.1.41, 3.2.1.54
   H2O + pullulans ⇌ alpha-maltotriose  (intracellular)
   Genes: MetaCyc_GHIK_86_MONOMER

476. MNXR62592_i, EC 2.4.1.25
   alpha-maltotriose + glucan ⇌ D-glucopyranose + glucan  (intracellular)
   Genes: MetaCyc_GHIK_463_MONOMER or MetaCyc_GHIK_1322_MONOMER or MetaCyc_GHIK_2672_MONOMER

477. MNXR61610_i, EC 2.7.1.69
   sucrose + 3'-phospho-L-histidine ⇌ a [protein]-L-histidine + sugar phosphate  (intracellular)
   Genes: MetaCyc_GHIK_2307_MONOMER or MetaCyc_GHIK_2308_MONOMER

478. MNXR19579_i, EC 2.7.13.3
   H(+) + a protein N-phospho-L-histidine + ADP ⇌ ATP + a [protein]-L-histidine  (intracellular)
   Genes: MetaCyc_GHIK_304_MONOMER or MetaCyc_GHIK_315_MONOMER or MetaCyc_GHIK_1991_MONOMER

479. MNXR22261_i, EC 1.4.3.19
   H(+) + 2-iminoacetate + hydrogen peroxide ⇌ glycine + dioxygen  (intracellular)

480. MNXR22215_i
   2 Fe(2+) + 2 dioxygen ⇌ 2 Fe(3+) + 2 superoxide  (intracellular)

481. MNXR62621_i
   H(+) + Fe(2+) + hydrogen peroxide ⇌ Fe(3+) + H2O + hydroxyl  (intracellular)

482. MNXR62372_i
   H(+) + 8-oxo-dGTP ⇌ dGTP(3-) + hydroxyl  (intracellular)

483. MNXR62371_i
   H(+) + 8-oxo-GTP ⇌ GTP + hydroxyl  (intracellular)

484. rubredoxin:superoxide oxidoreductase (MNXR19249_i), EC 1.15.1.2
   2 H(+) + superoxide + a reduced rubredoxin ⇌ hydrogen peroxide + an oxidized rubredoxin  (intracellular)
   Genes: MetaCyc_GHIK_1889_MONOMER

485. superoxide:superoxide oxidoreductase (MNXR4893_i), EC 1.15.1.1
   2 H(+) + 2 superoxide ⇌ hydrogen peroxide + dioxygen  (intracellular)
   Genes: MetaCyc_GHIK_312_MONOMER

486. MNXR62026_i, EC 2.1.2.9
   (6S)-5,6,7,8-tetrahydrofolate + N-formylmethionyl-tRNA(fMet) ⇌ 10-formyltetrahydrofolate(2-) + L-methionyl-tRNA(fMet)  (intracellular)
   Genes: MetaCyc_GHIK_2390_MONOMER

487. MNXR37110_i, EC 6.3.2.17
   ATP + an N10-formyl-tetrahydrofolate + L-glutamate ⇌ ADP + an N10-formyl-tetrahydrofolate + phosphate  (intracellular)

488. MNXR22733_i, EC 3.5.4.9
   5,10-methenyl-tetrahydropteroyl-[γ-Glu](n) + H2O ⇌ an N10-formyl-tetrahydrofolate  (intracellular)
   Genes: MetaCyc_GHIK_1171_MONOMER

489. MNXR22734_i, EC 6.3.4.3
   ADP + an N10-formyl-tetrahydrofolate + phosphate ⇌ a tetrahydrofolate-glutamate + ATP + formate  (intracellular)
   Genes: MetaCyc_GHIK_2555_MONOMER

490. glycinamide ribonucleotide transformylase (MNXR2552_i), EC 2.1.2.-
   H(+) + N(2)-formyl-N(1)-(5-phospho-D-ribosyl)glycinamide(2-) + ADP + phosphate ⇌ ATP + formate + N(1)-(5-phospho-D-ribosyl)glycinamide(1-)  (intracellular)
   Genes: MetaCyc_GHIK_2520_MONOMER

491. Formyl-L-methionyl peptide amidohydrolase (MNXR7342_i), EC 3.5.1.88
   H2O + formyl-L-methionyl peptide ⇌ H(+) + formate + methionyl peptide  (intracellular)
   Genes: MetaCyc_GHIK_2391_MONOMER

492. MNXR37108_i, EC 6.3.2.17
   a tetrahydrofolate-glutamate + ATP + L-glutamate ⇌ a tetrahydrofolate-glutamate + ADP + phosphate  (intracellular)

493. MNXR37935_i, EC 6.3.2.17
   a 5,10-methylene-tetrahydrofolate + ATP + L-glutamate ⇌ a 5,10-methylene-tetrahydrofolate + ADP + phosphate  (intracellular)

494. MNXR57496_i, EC 1.11.1.11
   H(+) + ascorbate + L-dehydroascorbate ⇌ 2 Ascorbate radical  (intracellular)

495. MNXR56782_i, EC 1.11.1.11
   2 H2O + 2 Ascorbate radical ⇌ 2 H(+) + 2 ascorbate + hydrogen peroxide  (intracellular)

496. MNXR22154_i, EC 1.11.1.11
   H(+) + 2 ascorbate + hydrogen peroxide ⇌ ascorbate + 2 H2O + L-dehydroascorbate  (intracellular)

497. MNXR22392_i
   H(+) + H2O + L-dehydroascorbate ⇌ dehydroascorbate (bicyclic form)  (intracellular)

498. MNXR22397_i
   3 H(+) + cyclic-2,3-O-oxalyl-L-threonate ⇌ dehydroascorbate (bicyclic form)  (intracellular)

499. MNXR22391_i
   H(+) + 2,3-diketogulonate ⇌ dehydroascorbate (bicyclic form)  (intracellular)

500. MNXR22393_i
   3 H(+) + L-threonate + oxalate(2-) ⇌ hydrogen peroxide + dehydroascorbate (bicyclic form)  (intracellular)

501. alkylmercury mercuric-lyase (alkane-forming) (MNXR56648_i), EC 4.99.1.2
   H(+) + alkylmercury ⇌ Hg(2+) + A  (intracellular)
   Genes: MetaCyc_GHIK_720_MONOMER or MetaCyc_GHIK_1782_MONOMER

502. MNXR62547_i, EC 3.2.1.22
   A + alpha-D-galactose ⇌ H2O + alpha-D-galactoside  (intracellular)
   Genes: MetaCyc_GHIK_307_MONOMER or MetaCyc_GHIK_2275_MONOMER

503. MNXR61703_i, EC 3.2.1.25
   H2O + beta-D-mannoside ⇌ beta-D-mannose + A  (intracellular)
   Genes: MetaCyc_GHIK_359_MONOMER

504. MNXR61702_i, EC 3.2.1.24
   A + alpha-D-mannose ⇌ H2O + alpha-D-mannoside  (intracellular)
   Genes: MetaCyc_GHIK_1959_MONOMER

505. MNXR21031_i
   (5-hydroxyindol-3-yl)acetaldehyde + L-cysteine zwitterion ⇌ 5-hydroxyindole thiazolidine carboxylate + H2O  (intracellular)

506. L-Cysteine:tRNA sulfurtransferase (MNXR24846_i), EC 2.8.1.4
   'activated' tRNA + L-cysteine zwitterion ⇌ tRNA containing a thionucleotide + L-serine  (intracellular)
   Genes: MetaCyc_GHIK_1357_MONOMER

507. MNXR61965_i, EC 5.3.1.12
   keto-D-fructuronate ⇌ D-glucuronate  (intracellular)
   Genes: MetaCyc_GHIK_650_MONOMER

508. acetyl-CoA:phosphinothricin N-acetyltransferase (MNXR8812_i), EC 2.3.1.183
   H(+) + CoA + N-acetylphosphinatothricinate(2-) ⇌ acetyl-CoA(4-) + phosphinothricin(1-)  (intracellular)
   Genes: MetaCyc_GHIK_2358_MONOMER

509. MNXR22800_i
   2 a biotinylated [BCCP monomer] ⇌ a biotinylated [BCCP dimer]  (intracellular)

510. citrate hydroxymutase (MNXR30608_i), EC 4.2.1.3
   isocitrate(3-) ⇌ citrate  (intracellular)
   Genes: Spica_1089

511. 3-isopropylmalate dehydratase (MNXR6217_i), EC 4.2.1.33
   (2S)-2-isopropylmalate(2-) ⇌ (2R,3S)-3-isopropylmalate(2-)  (intracellular)
   Genes: Spica_0939 or Spica_2688 or Spica_0940 or Spica_2689 or MetaCyc_GHIK_2746_MONOMER or MetaCyc_GHIK_2747_MONOMER

512. MNXR61838_i, EC 5.99.1.3
   ATP + double-stranded DNA ⇌ a negatively supercoiled DNA + ADP + phosphate  (intracellular)
   Genes: MetaCyc_GHIK_1670_MONOMER or MetaCyc_GHIK_2928_MONOMER or MetaCyc_GHIK_2929_MONOMER

513. MNXR20040_i, EC 5.99.1.2
   a negatively supercoiled DNA ⇌ a relaxed DNA  (intracellular)
   Genes: MetaCyc_GHIK_1726_MONOMER

514. MNXR20037_i, EC 5.3.3.14
   a cis-Δ3-decenoyl-[acp] ⇌ a trans-Δ2-decenoyl-[acp]  (intracellular)

515. MNXR22021_i, EC 3.1.1.1
   H2O + salicyl-6-hydroxy-2-cyclohexene-on-oyl ⇌ H(+) + salicyl alcohol + 6-hydroxy-2-cyclohexen-one-carboxylate  (intracellular)
   Genes: MetaCyc_GHIK_2355_MONOMER

516. MNXR22022_i, EC 3.1.1.1
   H2O + benzyl-6-hydroxy-2-cyclohexene-on-oyl ⇌ H(+) + benzyl alcohol + 6-hydroxy-2-cyclohexen-one-carboxylate  (intracellular)
   Genes: MetaCyc_GHIK_2355_MONOMER

517. MNXR5372_i, EC 2.7.1.17
   H(+) + D-xylulose 5-phosphate(2-) + ADP ⇌ ATP + D-xylulose  (intracellular)
   Genes: MetaCyc_GHIK_2805_MONOMER or MetaCyc_GHIK_50_MONOMER

518. MNXR32942_i, EC 5.3.1.5
   aldehydo-D-xylose ⇌ D-xylulose  (intracellular)
   Genes: MetaCyc_GHIK_2804_MONOMER

519. MNXR22118_i, EC 3.2.1.23
   2 H2O + XLLG xyloglucan oligosaccharide ⇌ 2 beta-D-galactose + XXXG xyloglucan oligosaccharide  (intracellular)
   Genes: MetaCyc_GHIK_46_MONOMER

520. MNXR22117_i, EC 3.2.1.23
   H2O + XLXG xyloglucan oligosaccharide ⇌ beta-D-galactose + XXXG xyloglucan oligosaccharide  (intracellular)
   Genes: MetaCyc_GHIK_46_MONOMER

521. MNXR22116_i, EC 3.2.1.23
   H2O + XXLG xyloglucan oligosaccharide ⇌ beta-D-galactose + XXXG xyloglucan oligosaccharide  (intracellular)
   Genes: MetaCyc_GHIK_46_MONOMER

522. MNXR61701_i, EC 3.2.1.23
   H2O + a beta-D-galactoside ⇌ beta-D-galactose + a non galactosylated galactose acceptor  (intracellular)
   Genes: MetaCyc_GHIK_46_MONOMER

523. MNXR61892_i, EC 3.2.1.108, 3.2.1.23
   H2O + alpha-lactose ⇌ beta-D-glucose + beta-D-galactose  (intracellular)
   Genes: MetaCyc_GHIK_46_MONOMER

524. 3-Ketolactose galactohydrolase (MNXR59713_i), EC 3.2.1.23
   H2O + 3'-ketolactose ⇌ beta-D-glucose + 3-keto-beta-D-galactose  (intracellular)
   Genes: MetaCyc_GHIK_46_MONOMER

525. MNXR20123_i, EC 3.2.1.22
   H2O + beta-melibiose ⇌ beta-D-glucose + alpha-D-galactose  (intracellular)
   Genes: MetaCyc_GHIK_307_MONOMER or MetaCyc_GHIK_2275_MONOMER

526. MNXR9813_i, EC 3.2.1.45, 3.2.1.62
   H2O + beta-D-glucosyl-(1<->1)-ceramide ⇌ N-acylsphingosine + beta-D-glucose  (intracellular)
   Genes: MetaCyc_GHIK_2232_MONOMER

527. MNXR63104_i, EC 3.2.1.21
   H2O + neolinustatin ⇌ beta-D-glucose + lotaustralin  (intracellular)
   Genes: MetaCyc_GHIK_623_MONOMER or MetaCyc_GHIK_1004_MONOMER

528. MNXR49061_i, EC 3.2.1.21
   beta-D-glucose + a non glucosylated glucose acceptor ⇌ beta-D-glucoside + H2O  (intracellular)
   Genes: MetaCyc_GHIK_623_MONOMER or MetaCyc_GHIK_1004_MONOMER

529. MNXR63103_i, EC 3.2.1.21
   H2O + linustatin ⇌ beta-D-glucose + linamarin  (intracellular)
   Genes: MetaCyc_GHIK_623_MONOMER or MetaCyc_GHIK_1004_MONOMER

530. MNXR23025_i, EC 3.2.1.21
   H2O + cis-beta-D-glucosyl-2-hydroxycinnamate ⇌ beta-D-glucose + cis-2-coumarate  (intracellular)
   Genes: MetaCyc_GHIK_623_MONOMER or MetaCyc_GHIK_1004_MONOMER

531. MNXR63102_i, EC 3.2.1.21
   H2O + (R)-4-hydroxymandelonitrile beta-D-glucoside ⇌ beta-D-glucose + hydrogen cyanide + 4-hydroxybenzaldehyde  (intracellular)
   Genes: MetaCyc_GHIK_623_MONOMER or MetaCyc_GHIK_1004_MONOMER

532. MNXR8754_i, EC 5.1.3.3, 5.1.3.-
   beta-D-galactose ⇌ alpha-D-galactose  (intracellular)
   Genes: MetaCyc_GHIK_1551_MONOMER

533. MNXR21524_i, EC 3.2.1.22
   stachyose + H2O ⇌ alpha-D-galactose + raffinose  (intracellular)
   Genes: MetaCyc_GHIK_307_MONOMER or MetaCyc_GHIK_2275_MONOMER

534. MNXR20373_i, EC 2.7.1.6
   H(+) + alpha-D-galactose 1-phosphate(2-) + ADP ⇌ ATP + alpha-D-galactose  (intracellular)
   Genes: MetaCyc_GHIK_472_MONOMER or MetaCyc_GHIK_1353_MONOMER

535. MNXR26369_i, EC 6.3.2.10
   H(+) + UDP-N-acetylmuramoyl-L-alanyl-gamma-D-glutamyl-L-lysyl-D-alanyl-D-alanine(3-) + ADP + phosphate ⇌ ATP + D-alanyl-D-alanine + UDP-N-acetylmuramoyl-L-alanyl-D-gamma-glutamyl-L-lysine(3-)  (intracellular)
   Genes: MetaCyc_GHIK_1735_MONOMER

536. MNXR62209_i, EC 3.1.1.1
   H2O + methyl (-)-jasmonate ⇌ H(+) + methanol + jasmonate  (intracellular)
   Genes: MetaCyc_GHIK_2355_MONOMER

537. MNXR24752_i, EC 3.1.1.1
   H(+) + methanol + salicylate ⇌ methyl salicylate + H2O  (intracellular)
   Genes: MetaCyc_GHIK_2355_MONOMER

538. MNXR22497_i, EC 3.1.1.11
   methanol + a homogalacturonan ⇌ methylesterified 1,4-α-D-galacturonosyl + H2O  (intracellular)
   Genes: MetaCyc_GHIK_54_MONOMER or MetaCyc_GHIK_639_MONOMER

539. MNXR37225_i, EC 3.1.1.11
   H2O + a pectin ⇌ methanol + a pectate  (intracellular)
   Genes: MetaCyc_GHIK_54_MONOMER or MetaCyc_GHIK_639_MONOMER

540. MNXR15029_i, EC 4.2.2.9
   a pectate ⇌ a pectate + 4-(4-deoxy-alpha-D-gluc-4-enuronosyl)-D-galacturonate  (intracellular)
   Genes: MetaCyc_GHIK_659_MONOMER

541. MNXR21002_i, EC 3.1.1.1
   H(+) + methanol + indole-3-acetate ⇌ methyl indole-3-acetate + H2O  (intracellular)
   Genes: MetaCyc_GHIK_2355_MONOMER

542. MNXR20567_i, EC 2.7.1.59
   H(+) + N-acetyl-D-glucosamine 6-phosphate + ADP ⇌ N-acetyl-beta-D-glucosamine + ATP  (intracellular)

543. MNXR2316_i, EC 6.3.3.2
   (6R)-5,10-methenyltetrahydrofolate + ADP + phosphate ⇌ (6S)-5-formyltetrahydrofolate(2-) + ATP  (intracellular)
   Genes: MetaCyc_GHIK_2346_MONOMER

544. MNXR62348_i, EC 3.4.16.4
   a peptidoglycan dimer (meso-diaminopimelate containing) + 2 H2O ⇌ a peptidoglycan with D,D cross-links (meso-diaminopimelate containing) + 2 D-alanine zwitterion + Undecaprenyl diphosphate  (intracellular)
   Genes: MetaCyc_GHIK_1676_MONOMER

545. MNXR62358_i, EC 3.4.16.4
   H(+) + a peptidoglycan with D,D cross-link (E. faecium) + 4 D-alanine zwitterion + Undecaprenyl diphosphate ⇌ 2 a peptidoglycan dimer (E. faeciums) + 3 H2O  (intracellular)
   Genes: MetaCyc_GHIK_1676_MONOMER

546. MNXR62357_i, EC 2.4.1.129
   H(+) + a peptidoglycan dimer (E. faeciums) + Undecaprenyl diphosphate ⇌ 2 N-acetylmuramoyl-L-alanyl-D-isoglutaminyl-N-(β-D-asparaginyl)-L-lysyl-D-alanyl-D-alanine-diphosphoundecaprenyl-N-acetylglucosamine  (intracellular)
   Genes: MetaCyc_GHIK_882_MONOMER or MetaCyc_GHIK_1257_MONOMER or MetaCyc_GHIK_1426_MONOMER or MetaCyc_GHIK_2392_MONOMER

547. MNXR62278_i, EC 3.4.16.4
   H(+) + a peptidoglycan with D,D cross-link (S. aureus) + 4 D-alanine zwitterion + Undecaprenyl diphosphate ⇌ 2 a peptidoglycan dimer (S. aureus) + 3 H2O  (intracellular)
   Genes: MetaCyc_GHIK_1676_MONOMER

548. MNXR62347_i, EC 2.4.1.129
   H(+) + a peptidoglycan dimer (S. aureus) + Undecaprenyl diphosphate ⇌ 2 undecaprenyldiphospho-N-acetyl-(N-acetylglucosaminyl)muramoyl-L-alanyl-D-isoglutaminyl-(glycyl)5-L-lysyl-D-alanyl-D-alanine  (intracellular)
   Genes: MetaCyc_GHIK_882_MONOMER or MetaCyc_GHIK_1257_MONOMER or MetaCyc_GHIK_1426_MONOMER or MetaCyc_GHIK_2392_MONOMER

549. MNXR19851_i, EC 3.4.16.4
   D-alanine zwitterion + a N-acetylglucosamine--N-acetylmuramyl-(tetrapeptide) pyrophosphoryl-undecaprenol ⇌ a lipid II + H2O  (intracellular)
   Genes: MetaCyc_GHIK_1676_MONOMER

550. MNXR21182_i
   4 H2O + 2 a peptidoglycan dimer (mycobacteria) ⇌ H(+) + a peptidoglycan with D,D cross-links (mycobacteria) + 4 D-alanine zwitterion + ω, mono-trans,octa-cis-decaprenyl diphosphate  (intracellular)
   Genes: MetaCyc_GHIK_2392_MONOMER

551. MNXR21372_i, EC 2.4.1.-
   H(+) + ω, mono-trans,octa-cis-decaprenyl diphosphate + a peptidoglycan dimer (mycobacteria) ⇌ 2 N-acetylglucosamine--N-acetylmuramyl-(pentapeptide) pyrophosphoryl-decaprenol  (intracellular)
   Genes: MetaCyc_GHIK_2392_MONOMER

552. MNXR62270_i, EC 2.4.1.227
   H(+) + N-acetylglucosamine--N-acetylmuramyl-(pentapeptide) pyrophosphoryl-decaprenol + UDP ⇌ N-acetylmuramoyl-pentapeptide-diphospho-decaprenol + UDP-N-acetyl-alpha-D-glucosamine(2-)  (intracellular)
   Genes: MetaCyc_GHIK_1557_MONOMER

553. MNXR62269_i, EC 2.7.8.-
   UDP-N-acetylmuramoyl-L-alanyl-D-glutamyl-6-carboxy-L-lysyl-D-alanyl-D-alanine + trans,octacis-decaprenyl phosphate ⇌ N-acetylmuramoyl-pentapeptide-diphospho-decaprenol + UMP(2-)  (intracellular)
   Genes: MetaCyc_GHIK_1734_MONOMER

554. MNXR61617_i, EC 2.7.8.6
   UMP(2-) + α-D-galactosyl-diphosphoundecaprenol ⇌ ditrans,octacis-undecaprenyl phosphate + UDP-alpha-D-galactose  (intracellular)
   Genes: MetaCyc_GHIK_1514_MONOMER

555. MNXR37391_i, EC 2.7.8.13
   ditrans,octacis-undecaprenyl phosphate + UDP-N-acetylmuramoyl-L-alanyl-γ-D-glutamyl-L-lysyl-D-alanine ⇌ N-acetylmuramoyl-L-alanyl-γ-D-glutamyl-L-lysyl- D-alanyl-diphosphoundecaprenol + UMP(2-)  (intracellular)
   Genes: MetaCyc_GHIK_1734_MONOMER

556. MNXR36198_i, EC 2.7.8.13
   UDP-N-acetylmuramoyl-L-alanyl-gamma-D-glutamyl-L-lysyl-D-alanyl-D-alanine(3-) + ditrans,octacis-undecaprenyl phosphate ⇌ undecaprenyldiphosphonato-N-acetylmuramoyl-L-alanyl-D-gamma-glutamyl-L-lysyl-D-alanyl-D-alanine + UMP(2-)  (intracellular)
   Genes: MetaCyc_GHIK_1734_MONOMER

557. RXN-14025
   UMP(2-) + H2O ⇌ uridine + phosphate  (intracellular)
   Genes: MetaCyc_GHIK_138_MONOMER

558. MNXR21181_i
   4 H2O + 2 a peptidoglycan dimer (mycobacteria) ⇌ H(+) + a peptidoglycan with L,D cross-links (mycobacteria) + 4 D-alanine zwitterion + ω, mono-trans,octa-cis-decaprenyl diphosphate  (intracellular)

559. MNXR61525_i, EC 2.4.1.129
   undecaprenyldiphosphonato-N-acetyl-(N-acetylglucosaminyl)muramoyl-L-alanyl-gamma-D-glutamyl-L-lysyl-D-alanyl-D-alanine + peptidoglycan ⇌ peptidoglycan + Undecaprenyl diphosphate  (intracellular)
   Genes: MetaCyc_GHIK_882_MONOMER or MetaCyc_GHIK_1257_MONOMER or MetaCyc_GHIK_1426_MONOMER or MetaCyc_GHIK_2392_MONOMER

560. MNXR63920_i, EC 2.4.1.129
   H(+) + a peptidoglycan dimer (meso-diaminopimelate containing) + Undecaprenyl diphosphate ⇌ 2 N-acetylmuramoyl-L-alanyl-D-glutamyl-meso-2,6-diaminopimelyl-D-alanyl-D-alanine-diphosphoundecaprenyl-N-acetylglucosamine  (intracellular)
   Genes: MetaCyc_GHIK_882_MONOMER or MetaCyc_GHIK_1257_MONOMER or MetaCyc_GHIK_1426_MONOMER or MetaCyc_GHIK_2392_MONOMER

561. MNXR62355_i, EC 2.4.1.129
   H(+) + a peptidoglycan dimer (tetrapeptide) + Undecaprenyl diphosphate ⇌ 2 N-acetylmuramoyl-L-alanyl-D-isoglutaminyl-N-(β-D-asparaginyl)-L-lysyl-D-alanine-diphosphoundecaprenyl-N-acetylglucosamine  (intracellular)
   Genes: MetaCyc_GHIK_882_MONOMER or MetaCyc_GHIK_1257_MONOMER or MetaCyc_GHIK_1426_MONOMER or MetaCyc_GHIK_2392_MONOMER

562. MNXR22554_i, EC 3.5.3.1
   H(+) + urea + L-canaline ⇌ L-canavanine + H2O  (intracellular)
   Genes: MetaCyc_GHIK_921_MONOMER

563. MNXR61924_i, EC 5.3.1.3
   D-lyxose ⇌ D-ribulose  (intracellular)
   Genes: MetaCyc_GHIK_2126_MONOMER

564. ATP:protein phosphotransferase (MNXR59119_i), EC 2.7.1.13, 2.7.11.1, 2.7.11.10, 2.7.11.11, 2.7.11.12, 2.7.11.13, 2.7.11.17, 2.7.11.21, 2.7.11.22, 2.7.11.24, 2.7.11.25, 2.7.11.30, 2.7.11.8, 2.7.11.9, 2.7.12.1, 2.7.12.2
   ATP + protein polypeptide chain ⇌ a phosphoprotein + ADP  (intracellular)
   Genes: MetaCyc_GHIK_2635_MONOMER

565. MNXR61980_i, EC 2.3.1.46
   CoA + O-succinyl-L-homoserinate(1-) ⇌ L-homoserine zwitterion + succinyl-CoA  (intracellular)
   Genes: MetaCyc_GHIK_1520_MONOMER

566. D-ribose pyranase (MNXR17944_i), EC 5.-.-.-, 5.4.99.-, 5.5.1.n1
   beta-D-ribopyranose ⇌ beta-D-ribose  (intracellular)
   Genes: MetaCyc_GHIK_842_MONOMER

567. MNXR49336_i, EC 5.2.1.8
   peptidylproline (ω = 180) ⇌ peptidylproline (ω = 0)  (intracellular)
   Genes: MetaCyc_GHIK_833_MONOMER or MetaCyc_GHIK_951_MONOMER or MetaCyc_GHIK_1754_MONOMER or MetaCyc_GHIK_143_MONOMER or MetaCyc_GHIK_198_MONOMER or MetaCyc_GHIK_860_MONOMER

568. MNXR61727_i, EC 3.2.1.8
   H2O + a (1→4)-β-D-xylan ⇌ xylotetraose  (intracellular)
   Genes: MetaCyc_GHIK_850_MONOMER

569. MNXR61705_i, EC 3.2.1.37
   H2O + xylotetraose ⇌ beta-D-xylose  (intracellular)
   Genes: MetaCyc_GHIK_317_MONOMER or MetaCyc_GHIK_2354_MONOMER or MetaCyc_GHIK_2513_MONOMER

570. MNXR5448_i, EC 2.7.1.16
   H(+) + ADP + L-ribulose 5-phosphate(2-) ⇌ ATP + L-ribulose  (intracellular)

571. MNXR5440_i, EC 5.3.1.4
   L-ribulose ⇌ L-arabinopyranose  (intracellular)
   Genes: MetaCyc_GHIK_2879_MONOMER

572. MNXR20792_i
   (S)-4,5-dihydroxypentane-2,3-dione ⇌ (2S,4S)-2-methyl-2,4-dihydroxydihydrofuran-3-one  (intracellular)

573. MNXR20794_i
   H2O + (2S,4S)-2-methyl-2,4-dihydroxydihydrofuran-3-one ⇌ (2S,4S)-2-methyl-2,3,3,4-tetrahydroxytetrahydrofuran  (intracellular)

574. MNXR23435_i, EC 3.1.3.1
   ethanol + phosphate ⇌ ethyl phosphate(2-) + H2O  (intracellular)
   Genes: MetaCyc_GHIK_743_MONOMER

575. MNXR63871_i
   ADP + single-stranded DNA + phosphate ⇌ a supercoiled duplex DNA + ATP  (intracellular)
   Genes: MetaCyc_GHIK_64_MONOMER or MetaCyc_GHIK_482_MONOMER or MetaCyc_GHIK_1291_MONOMER or MetaCyc_GHIK_1468_MONOMER or MetaCyc_GHIK_1661_MONOMER or MetaCyc_GHIK_1835_MONOMER or MetaCyc_GHIK_2007_MONOMER or MetaCyc_GHIK_2014_MONOMER

576. MNXR62124_i
   (S)-4,5-dihydroxypentane-2,3-dione ⇌ (2R,4S)-2-methyl-2,4-dihydroxydihydrofuran-3-one  (intracellular)

577. MNXR62125_i
   H2O + (2R,4S)-2-methyl-2,4-dihydroxydihydrofuran-3-one ⇌ (2R,4S)-2-methyltetrahydrofuran-2,3,3,4-tetrol  (intracellular)

578. MNXR20028_i, EC 4.2.99.18
   a 3'-terminal unsaturated sugar + a 5'-phosphopolynucleotide ⇌ a DNA containing abasic site  (intracellular)
   Genes: MetaCyc_GHIK_1219_MONOMER or MetaCyc_GHIK_2072_MONOMER or MetaCyc_GHIK_2164_MONOMER

579. MNXR24138_i, EC 4.2.99.18
   a DNA containing a apyrimidinic site ⇌ a damaged DNA pyrimidine  (intracellular)
   Genes: MetaCyc_GHIK_1219_MONOMER or MetaCyc_GHIK_2072_MONOMER or MetaCyc_GHIK_2164_MONOMER

580. MNXR37677_i, EC 2.4.2.1
   purine ribonucleoside + arsenate(2-) ⇌ ribose-1-arsenate + purine nucleobase  (intracellular)
   Genes: MetaCyc_GHIK_379_MONOMER or MetaCyc_GHIK_780_MONOMER

581. RXN-14029
   a purine 2'-deoxyribonucleoside: + phosphate ⇌ purine nucleobase + 2-deoxy-alpha-D-ribose 1-phosphate(2-)  (intracellular)
   Genes: MetaCyc_GHIK_379_MONOMER or MetaCyc_GHIK_780_MONOMER

582. MNXR37237_i, EC 2.4.2.1
   purine ribonucleoside + phosphate ⇌ alpha-D-ribose 1-phosphate(2-) + purine nucleobase  (intracellular)
   Genes: MetaCyc_GHIK_379_MONOMER or MetaCyc_GHIK_780_MONOMER

583. MNXR22400_i
   cyclic- 3,4-O-oxalyl-L-threonate ⇌ cyclic-2,3-O-oxalyl-L-threonate  (intracellular)

584. MNXR24190_i, EC 6.5.1.-
   a 3' half-tRNA molecule with a hydroxyl on its 5' end ⇌ a ligated tRNA  (intracellular)
   Genes: MetaCyc_GHIK_1951_MONOMER

585. MNXR22398_i
   2,3-diketogulonate ⇌ 2-carboxy-L-xylonolactone  (intracellular)

586. MNXR22399_i
   H2O + 2-carboxy-L-xylonolactone ⇌ H(+) + 2-carboxy-L-threo-pentonate  (intracellular)

587. MNXR56429_i, EC 3.1.3.3
   H(+) + serine zwitterion + phosphate ⇌ H(+) + O-phosphonatooxyserine(2-) + H2O  (intracellular)
   Genes: MetaCyc_GHIK_580_MONOMER

588. MNXR19655_i, EC 3.1.22.4
   DNA combined with exogenous DNA to form a recombinational junction ⇌ resolution of recombinational junction formation of two intact strands  (intracellular)
   Genes: MetaCyc_GHIK_1380_MONOMER

589. MNXR2850_i, EC 5.3.1.12
   D-galacturonate ⇌ D-tagaturonate  (intracellular)
   Genes: MetaCyc_GHIK_650_MONOMER

590. MNXR24216_i, EC 3.2.2.20
   3-methyladenine + a DNA containing a purinic site ⇌ a DNA with alkylated adenine + H2O  (intracellular)
   Genes: MetaCyc_GHIK_2685_MONOMER

591. MNXR11325_i, EC 2.7.8.26
   H(+) + GMP(3-) + adenosylcobalamin 5'-phosphate ⇌ adenosylcobinamide-GDP + alpha-ribazole 5'-phosphate(2-)  (intracellular)
   Genes: MetaCyc_GHIK_1606_MONOMER

592. MNXR20822_i, EC 2.3.1.-
   a (R)-3-hydroxycerotoyl-[acp] ⇌ a trans-hexacos-2-enoyl-[acp] + H2O  (intracellular)

593. MNXR19809_i, EC 3.2.1.99
   a (1->5)-α-L-arabinan oligosaccharide ⇌ an L-arabinan + H2O  (intracellular)

594. MNXR48354_i, EC 5.4.99.12
   a tRNA pseudouridine38-40 ⇌ a tRNA uridine38-40  (intracellular)
   Genes: MetaCyc_GHIK_1396_MONOMER or MetaCyc_GHIK_1629_MONOMER or MetaCyc_GHIK_514_MONOMER or MetaCyc_GHIK_1244_MONOMER

595. MNXR55552_i, EC 2.7.6.5
   H(+) + guanosine 3',5'-bis(diphosphate) + AMP ⇌ ATP + GDP(2-)  (intracellular)
   Genes: MetaCyc_GHIK_430_MONOMER

596. MNXR63988_i, EC 1.17.4.-
   H2O + dGDP + an oxidized NrdH glutaredoxin-like protein ⇌ GDP(2-) + a reduced NrdH glutaredoxin-like protein  (intracellular)

597. MNXR63987_i, EC 1.17.4.-
   H2O + dADP + an oxidized NrdH glutaredoxin-like protein ⇌ ADP + a reduced NrdH glutaredoxin-like protein  (intracellular)

598. MNXR63986_i, EC 1.17.4.-
   UDP + a reduced NrdH glutaredoxin-like protein ⇌ H2O + dUDP + an oxidized NrdH glutaredoxin-like protein  (intracellular)

599. MNXR62119_i, EC 1.17.4.-
   CDP + an oxidized NrdH glutaredoxin-like protein ⇌ H2O + dCDP + a reduced NrdH glutaredoxin-like protein  (intracellular)

600. MNXR61714_i, EC 3.2.1.55
   H2O + a (1->5)-α-L-arabinan oligosaccharide ⇌ beta-L-arabinofuranose  (intracellular)
   Genes: MetaCyc_GHIK_736_MONOMER or MetaCyc_GHIK_2075_MONOMER

601. L-Leucyl-tRNA:protein leucyltransferase (MNXR59540_i), EC 2.3.2.6
   Leu-tRNA(Leu) + protein polypeptide chain ⇌ L-leucyl-protein + polynucleotide  (intracellular)
   Genes: MetaCyc_GHIK_2902_MONOMER or MetaCyc_GHIK_2067_MONOMER

602. MNXR61873_i, EC 3.1.1.29
   H2O + N-substituted aminoacyl-tRNA ⇌ an N-substituted amino acid + polynucleotide  (intracellular)
   Genes: MetaCyc_GHIK_2546_MONOMER

603. MNXR63873_i, EC 2.7.7.-
   single-stranded DNA ⇌ a short RNA Segment  (intracellular)
   Genes: MetaCyc_GHIK_1434_MONOMER

604. MNXR20475_i, EC 2.7.1.95
   H(+) + a kanamycin-3-phosphate + ADP ⇌ kanamycins + ATP  (intracellular)
   Genes: MetaCyc_GHIK_2871_MONOMER

605. MNXR49579_i, EC 3.2.1.-
   H2O + xyloglucan ⇌ a xyloglucan cellotetraose  (intracellular)

606. 4-hydroxy-3-methoxycinnamoyl-sugar hydrolase (MNXR60385_i), EC 3.1.1.73
   2 H(+) + Polysaccharide + ferulate ⇌ feruloyl-polysaccharide + H2O  (intracellular)
   Genes: MetaCyc_GHIK_850_MONOMER

607. MNXR24324_i, EC 3.1.13.1
   AMP + RNase II substrate with no poly-A tail ⇌ RNase II poly-A substrate mRNA  (intracellular)
   Genes: MetaCyc_GHIK_974_MONOMER or MetaCyc_GHIK_1325_MONOMER

608. MNXR62578_i, EC 3.2.1.-
   maltotetraose ⇌ cellulose + H2O  (intracellular)
   Genes: MetaCyc_GHIK_2767_MONOMER

609. MNXR49662_i, EC 3.2.1.4
   cellodextrin ⇌ cellulose + H2O  (intracellular)
   Genes: MetaCyc_GHIK_70_MONOMER or MetaCyc_GHIK_72_MONOMER or MetaCyc_GHIK_617_MONOMER or MetaCyc_GHIK_643_MONOMER or MetaCyc_GHIK_653_MONOMER or MetaCyc_GHIK_759_MONOMER or MetaCyc_GHIK_786_MONOMER or MetaCyc_GHIK_871_MONOMER or MetaCyc_GHIK_1043_MONOMER or MetaCyc_GHIK_1966_MONOMER or MetaCyc_GHIK_1986_MONOMER or MetaCyc_GHIK_2044_MONOMER or MetaCyc_GHIK_2115_MONOMER or MetaCyc_GHIK_2123_MONOMER or MetaCyc_GHIK_2512_MONOMER or MetaCyc_GHIK_2630_MONOMER or MetaCyc_GHIK_2647_MONOMER or MetaCyc_GHIK_2501_MONOMER

610. MNXR24544_i, EC 2.3.1.-
   a (R)-3-hydroxylignoceroyl-[acp] ⇌ a trans-tetracos-2-enoyl-[acp] + H2O  (intracellular)

611. MNXR24494_i, EC 2.3.1.-
   a (R)-3-hydroxyarachidoyl-[acp] ⇌ a trans-eicos-2-enoyl-[acp] + H2O  (intracellular)

612. MNXR62606_i, EC 3.1.1.29
   H2O + Asn-tRNA(Asn) ⇌ 2 H(+) + L-asparagine zwitterion + tRNA(Asn)  (intracellular)
   Genes: MetaCyc_GHIK_2546_MONOMER

613. MNXR62102_i, EC 2.5.1.17
   ATP + cob(I)yrinate a,c-diamide ⇌ adenosylcob(III)yrinate a,c-diamide + triphosphate(4-)  (intracellular)
   Genes: MetaCyc_GHIK_189_MONOMER

614. ATP:D-hexose 6-phosphotransferase (MNXR11794_i), EC 2.7.1.1
   H(+) + D-hexose 6-phosphate + ADP ⇌ D-hexose + ATP  (intracellular)
   Genes: MetaCyc_GHIK_1021_MONOMER

615. MNXR9196_i, EC 5.4.99.19
   a 16S rRNA pseudouridine516 ⇌ a 16S rRNA uridine516  (intracellular)
   Genes: MetaCyc_GHIK_1417_MONOMER or MetaCyc_GHIK_2803_MONOMER

616. MNXR24087_i, EC 3.1.3.-
   H2O + a protein L-serine phosphate ⇌ a [protein]-L-serine + phosphate  (intracellular)
   Genes: MetaCyc_GHIK_497_MONOMER or MetaCyc_GHIK_900_MONOMER or MetaCyc_GHIK_1904_MONOMER or MetaCyc_GHIK_1958_MONOMER or MetaCyc_GHIK_2794_MONOMER or MetaCyc_GHIK_2795_MONOMER

617. RXN-14026
   CMP + H2O ⇌ cytidine + phosphate  (intracellular)
   Genes: MetaCyc_GHIK_138_MONOMER

618. MNXR20666_i, EC 3.1.3.48
   H2O + a protein-L-tyrosine phosphate ⇌ a [protein]-L-tyrosine + phosphate  (intracellular)
   Genes: MetaCyc_GHIK_2679_MONOMER

619. MNXR22478_i, EC 3.2.1.1
   starch + H2O ⇌ a large-branched glucan  (intracellular)
   Genes: MetaCyc_GHIK_87_MONOMER or MetaCyc_GHIK_797_MONOMER or MetaCyc_GHIK_2673_MONOMER

620. MNXR9339_i, EC 3.1.3.73
   H2O + adenosylcobalamin 5'-phosphate ⇌ adenosylcobalamin + phosphate  (intracellular)

621. BIOMASS_REACTION
   glycine + L-tyrosine zwitterion + L-aspartate(1-) + L-lysinium(1+) + L-threonine zwitterion + L-isoleucine zwitterion + L-leucine zwitterion + L-valine zwitterion + L-argininium(1+) + L-asparagine zwitterion + glutamate(1-) + L-glutamine zwitterion + L-proline + L-histidine zwitterion + L-alanine zwitterion + L-serine + L-cysteine zwitterion + L-methionine zwitterion + L-phenylalanine + L-tryptophan zwitterion + AMP + GMP(3-) + CMP + UMP(2-) + dAMP + dGMP(2-) + dCMP(2-) + dTMP + glycogen + ATP → ADP + phosphate + biomass  (biomass)

622. MNXR24798_i, EC 2.7.8.12
   a prenyl-P-P-GlcNAc-ManNAc-P-Gro-(P-Gro)n + CDP-glycerol(2-) ⇌ a prenyl-P-P-GlcNAc-ManNAc-P-Gro-(P-Gro)n + CMP  (intracellular)
   Genes: MetaCyc_GHIK_2192_MONOMER

623. MNXR22498_i, EC 3.2.1.15
   H2O + a homogalacturonan ⇌ a homogalacturonan  (intracellular)
   Genes: MetaCyc_GHIK_654_MONOMER

624. MNXR20651_i, EC 2.7.4.1
   ATP + long chain polyphosphate ⇌ long chain polyphosphate + ADP  (intracellular)
   Genes: MetaCyc_GHIK_2645_MONOMER